L_acidophilus_NCFM (cumbof/muODE): methylerythritol phosphate pathway I
Organism: an organism or community that the file does not name
3 reactions and 2 genes.

- Isopentenyldiphosphate <=> DMAPP in the cytosol. Isopentenyl-diphosphate delta3-delta2-isomerase (EC 5.3.3.2), encoded by NC_006814_3_1109.
- H+ + Pyruvate + Glyceraldehyde3-phosphate => CO2 + 1-deoxy-D-xylulose5-phosphate in the cytosol. 1-Deoxy-D-xylulose-5-phosphate pyruvate-lyase (carboxylating) (EC 2.2.1.7), encoded by NC_006814_3_342.
- Isopentenyl phosphate <=> DMAP in the cytosol. Isopentenyl phosphate isomerase (EC 5.3.3.2), encoded by NC_006814_3_1109.

Genes: NC_006814_3_1109, NC_006814_3_342